Exchange and demand reactions in an organism or community that the file does not name (part 7 of 7)
Subsystem of modelKMX_BGL (edkerk/pcSecYeastSpecies), a genome-scale metabolic model of an organism or community that the file does not name. It holds 10906 reactions.

Boundary reactions, cytoplasm, closed by default: KLMA 10006 misfolding; KLMA 10007 misfolding; KLMA 10012 misfolding; KLMA 10018 misfolding; KLMA 10035 misfolding; KLMA 10036 misfolding; KLMA 10051 misfolding; KLMA 10065 misfolding; KLMA 10079 misfolding; KLMA 10090 misfolding; KLMA 10097 misfolding; KLMA 10108 misfolding; KLMA 10124 misfolding; KLMA 10126 misfolding; KLMA 10137 misfolding; KLMA 10157 misfolding; KLMA 10176 misfolding; KLMA 10179 misfolding; KLMA 10180 misfolding; KLMA 10182 misfolding; KLMA 10186 misfolding; KLMA 10189 misfolding; KLMA 10192 misfolding; KLMA 10220 misfolding; KLMA 10243 misfolding; KLMA 10253 misfolding; KLMA 10294 misfolding; KLMA 10297 misfolding; KLMA 10305 misfolding; KLMA 10313 misfolding; KLMA 10316 misfolding; KLMA 10317 misfolding; KLMA 10331 misfolding; KLMA 10341 misfolding; KLMA 10389 misfolding; KLMA 10414 misfolding; KLMA 10419 misfolding; KLMA 10433 misfolding; KLMA 10434 misfolding; KLMA 10435 misfolding; KLMA 10436 misfolding; KLMA 10458 misfolding; KLMA 10462 misfolding; KLMA 10464 misfolding; KLMA 10468 misfolding; KLMA 10481 misfolding; KLMA 10483 misfolding; KLMA 10488 misfolding; KLMA 10505 misfolding; KLMA 10511 misfolding; KLMA 10513 misfolding; KLMA 10514 misfolding; KLMA 10524 misfolding; KLMA 10537 misfolding; KLMA 10540 misfolding; KLMA 10587 misfolding; KLMA 10592 misfolding; KLMA 10633 misfolding; KLMA 10663 misfolding; KLMA 10670 misfolding; KLMA 10673 misfolding; KLMA 10677 misfolding; KLMA 10682 misfolding; KLMA 10683 misfolding; KLMA 10705 misfolding; KLMA 10714 misfolding; KLMA 10731 misfolding; KLMA 10735 misfolding; KLMA 10742 misfolding; KLMA 10747 misfolding; KLMA 10752 misfolding; KLMA 10763 misfolding; KLMA 10771 misfolding; KLMA 10781 misfolding; KLMA 10783 misfolding; KLMA 10818 misfolding; KLMA 10819 misfolding; KLMA 10832 misfolding; KLMA 20023 misfolding; KLMA 20042 misfolding; KLMA 20046 misfolding; KLMA 20050 misfolding; KLMA 20074 misfolding; KLMA 20086 misfolding; KLMA 20098 misfolding; KLMA 20110 misfolding; KLMA 20153 misfolding; KLMA 20155 misfolding; KLMA 20165 misfolding; KLMA 20181 misfolding; KLMA 20220 misfolding; KLMA 20246 misfolding; KLMA 20256 misfolding; KLMA 20259 misfolding; KLMA 20276 misfolding; KLMA 20288 misfolding; KLMA 20290 misfolding; KLMA 20296 misfolding; KLMA 20304 misfolding; KLMA 20305 misfolding; KLMA 20331 misfolding; KLMA 20332 misfolding; KLMA 20333 misfolding; KLMA 20354 misfolding; KLMA 20370 misfolding; KLMA 20377 misfolding; KLMA 20407 misfolding; KLMA 20413 misfolding; KLMA 20414 misfolding; KLMA 20431 misfolding; KLMA 20447 misfolding; KLMA 20454 misfolding; KLMA 20459 misfolding; KLMA 20473 misfolding; KLMA 20483 misfolding; KLMA 20493 misfolding; KLMA 20552 misfolding; KLMA 20566 misfolding; KLMA 20597 misfolding; KLMA 20598 misfolding; KLMA 20604 misfolding; KLMA 20619 misfolding; KLMA 20629 misfolding; KLMA 20637 misfolding; KLMA 20643 misfolding; KLMA 20665 misfolding; KLMA 20672 misfolding; KLMA 20679 misfolding; KLMA 20734 misfolding; KLMA 20752 misfolding; KLMA 20753 misfolding; KLMA 20768 misfolding; KLMA 20781 misfolding; KLMA 20796 misfolding; KLMA 20827 misfolding; KLMA 20831 misfolding; KLMA 20832 misfolding; KLMA 20834 misfolding; KLMA 30009 misfolding; KLMA 30011 misfolding; KLMA 30016 misfolding; KLMA 30018 misfolding; KLMA 30024 misfolding; KLMA 30029 misfolding; KLMA 30042 misfolding; KLMA 30047 misfolding; KLMA 30070 misfolding; KLMA 30071 misfolding; KLMA 30075 misfolding; KLMA 30086 misfolding.

Boundary reactions, cytoplasm, closed by default: KLMA 30088 misfolding; KLMA 30099 misfolding; KLMA 30111 misfolding; KLMA 30136 misfolding; KLMA 30149 misfolding; KLMA 30154 misfolding; KLMA 30168 misfolding; KLMA 30199 misfolding; KLMA 30203 misfolding; KLMA 30211 misfolding; KLMA 30225 misfolding; KLMA 30227 misfolding; KLMA 30250 misfolding; KLMA 30254 misfolding; KLMA 30275 misfolding; KLMA 30282 misfolding; KLMA 30295 misfolding; KLMA 30314 misfolding; KLMA 30341 misfolding; KLMA 30365 misfolding; KLMA 30370 misfolding; KLMA 30398 misfolding; KLMA 30403 misfolding; KLMA 30405 misfolding; KLMA 30435 misfolding; KLMA 30449 misfolding; KLMA 30450 misfolding; KLMA 30477 misfolding; KLMA 30491 misfolding; KLMA 30504 misfolding; KLMA 30523 misfolding; KLMA 30526 misfolding; KLMA 30556 misfolding; KLMA 30557 misfolding; KLMA 30562 misfolding; KLMA 30577 misfolding; KLMA 30588 misfolding; KLMA 30602 misfolding; KLMA 30634 misfolding; KLMA 30641 misfolding; KLMA 30643 misfolding; KLMA 30650 misfolding; KLMA 30671 misfolding; KLMA 30687 misfolding; KLMA 30697 misfolding; KLMA 30705 misfolding; KLMA 30709 misfolding; KLMA 30719 misfolding; KLMA 30726 misfolding; KLMA 40007 misfolding; KLMA 40016 misfolding; KLMA 40018 misfolding; KLMA 40026 misfolding; KLMA 40044 misfolding; KLMA 40046 misfolding; KLMA 40053 misfolding; KLMA 40055 misfolding; KLMA 40081 misfolding; KLMA 40090 misfolding; KLMA 40102 misfolding; KLMA 40105 misfolding; KLMA 40107 misfolding; KLMA 40115 misfolding; KLMA 40122 misfolding; KLMA 40124 misfolding; KLMA 40125 misfolding; KLMA 40133 misfolding; KLMA 40148 misfolding; KLMA 40153 misfolding; KLMA 40161 misfolding; KLMA 40163 misfolding; KLMA 40191 misfolding; KLMA 40194 misfolding; KLMA 40198 misfolding; KLMA 40218 misfolding; KLMA 40220 misfolding; KLMA 40225 misfolding; KLMA 40231 misfolding; KLMA 40268 misfolding; KLMA 40290 misfolding; KLMA 40301 misfolding; KLMA 40310 misfolding; KLMA 40338 misfolding; KLMA 40342 misfolding; KLMA 40362 misfolding; KLMA 40365 misfolding; KLMA 40378 misfolding; KLMA 40388 misfolding; KLMA 40418 misfolding; KLMA 40426 misfolding; KLMA 40472 misfolding; KLMA 40487 misfolding; KLMA 40494 misfolding; KLMA 40502 misfolding; KLMA 40510 misfolding; KLMA 40512 misfolding; KLMA 40523 misfolding; KLMA 40524 misfolding; KLMA 40526 misfolding; KLMA 40552 misfolding; KLMA 40556 misfolding; KLMA 40571 misfolding; KLMA 40587 misfolding; KLMA 50016 misfolding; KLMA 50017 misfolding; KLMA 50019 misfolding; KLMA 50022 misfolding; KLMA 50024 misfolding; KLMA 50036 misfolding; KLMA 50038 misfolding; KLMA 50048 misfolding; KLMA 50067 misfolding; KLMA 50076 misfolding; KLMA 50082 misfolding; KLMA 50084 misfolding; KLMA 50113 misfolding; KLMA 50117 misfolding; KLMA 50129 misfolding; KLMA 50151 misfolding; KLMA 50154 misfolding; KLMA 50161 misfolding; KLMA 50178 misfolding; KLMA 50183 misfolding; KLMA 50193 misfolding; KLMA 50217 misfolding; KLMA 50226 misfolding; KLMA 50229 misfolding; KLMA 50241 misfolding; KLMA 50258 misfolding; KLMA 50269 misfolding; KLMA 50270 misfolding; KLMA 50283 misfolding; KLMA 50296 misfolding; KLMA 50304 misfolding; KLMA 50315 misfolding; KLMA 50317 misfolding; KLMA 50328 misfolding; KLMA 50345 misfolding; KLMA 50347 misfolding; KLMA 50349 misfolding; KLMA 50384 misfolding; KLMA 50389 misfolding; KLMA 50402 misfolding; KLMA 50419 misfolding; KLMA 50431 misfolding; KLMA 50452 misfolding; KLMA 50459 misfolding; KLMA 50467 misfolding; KLMA 50471 misfolding; KLMA 50477 misfolding.

Boundary reactions, cytoplasm, closed by default: KLMA 50488 misfolding; KLMA 50492 misfolding; KLMA 50503 misfolding; KLMA 50519 misfolding; KLMA 50533 misfolding; KLMA 50536 misfolding; KLMA 50565 misfolding; KLMA 50575 misfolding; KLMA 50592 misfolding; KLMA 50608 misfolding; KLMA 50610 misfolding; KLMA 50613 misfolding; KLMA 50619 misfolding; KLMA 50631 misfolding; KLMA 50635 misfolding; KLMA 50636 misfolding; KLMA 60006 misfolding; KLMA 60019 misfolding; KLMA 60024 misfolding; KLMA 60029 misfolding; KLMA 60032 misfolding; KLMA 60075 misfolding; KLMA 60078 misfolding; KLMA 60082 misfolding; KLMA 60087 misfolding; KLMA 60125 misfolding; KLMA 60130 misfolding; KLMA 60131 misfolding; KLMA 60162 misfolding; KLMA 60176 misfolding; KLMA 60206 misfolding; KLMA 60219 misfolding; KLMA 60222 misfolding; KLMA 60227 misfolding; KLMA 60260 misfolding; KLMA 60261 misfolding; KLMA 60279 misfolding; KLMA 60282 misfolding; KLMA 60286 misfolding; KLMA 60301 misfolding; KLMA 60317 misfolding; KLMA 60320 misfolding; KLMA 60378 misfolding; KLMA 60382 misfolding; KLMA 60383 misfolding; KLMA 60406 misfolding; KLMA 60412 misfolding; KLMA 60413 misfolding; KLMA 60415 misfolding; KLMA 60423 misfolding; KLMA 60425 misfolding; KLMA 60427 misfolding; KLMA 60434 misfolding; KLMA 60439 misfolding; KLMA 60442 misfolding; KLMA 60445 misfolding; KLMA 60451 misfolding; KLMA 60452 misfolding; KLMA 60461 misfolding; KLMA 60464 misfolding; KLMA 60469 misfolding; KLMA 60476 misfolding; KLMA 60481 misfolding; KLMA 60514 misfolding; KLMA 70014 misfolding; KLMA 70017 misfolding; KLMA 70034 misfolding; KLMA 70044 misfolding; KLMA 70082 misfolding; KLMA 70102 misfolding; KLMA 70123 misfolding; KLMA 70127 misfolding; KLMA 70159 misfolding; KLMA 70162 misfolding; KLMA 70170 misfolding; KLMA 70179 misfolding; KLMA 70183 misfolding; KLMA 70192 misfolding; KLMA 70193 misfolding; KLMA 70219 misfolding; KLMA 70249 misfolding; KLMA 70271 misfolding; KLMA 70278 misfolding; KLMA 70281 misfolding; KLMA 70312 misfolding; KLMA 70349 misfolding; KLMA 70370 misfolding; KLMA 70371 misfolding; KLMA 70385 misfolding; KLMA 70404 misfolding; KLMA 80017 misfolding; KLMA 80018 misfolding; KLMA 80026 misfolding; KLMA 80050 misfolding; KLMA 80051 misfolding; KLMA 80059 misfolding; KLMA 80061 misfolding; KLMA 80066 misfolding; KLMA 80099 misfolding; KLMA 80113 misfolding; KLMA 80142 misfolding; KLMA 80149 misfolding; KLMA 80153 misfolding; KLMA 80165 misfolding; KLMA 80178 misfolding; KLMA 80180 misfolding; KLMA 80200 misfolding; KLMA 80294 misfolding; KLMA 80299 misfolding; KLMA 80301 misfolding; KLMA 80302 misfolding; KLMA 80306 misfolding; KLMA 80312 misfolding; KLMA 80317 misfolding; KLMA 80318 misfolding; KLMA 80332 misfolding; KLMA 80334 misfolding; KLMA 80339 misfolding; KLMA 80344 misfolding; KLMA 80348 misfolding; KLMA 80361 misfolding; KLMA 80367 misfolding; KLMA 80369 misfolding; KLMA 80406 misfolding; KLMA 80412 misfolding; KLMA 10112 misfolding; KLMA 10400 misfolding; KLMA 10480 misfolding; KLMA 10585 misfolding; KLMA 10588 misfolding; KLMA 10729 misfolding; KLMA 10796 misfolding; KLMA 10812 misfolding; KLMA 20078 misfolding; KLMA 20081 misfolding; KLMA 20264 misfolding; KLMA 20391 misfolding; KLMA 20450 misfolding; KLMA 20498 misfolding; KLMA 20650 misfolding; KLMA 20651 misfolding; KLMA 20714 misfolding; KLMA 30033 misfolding; KLMA 30095 misfolding; KLMA 30117 misfolding; KLMA 30171 misfolding; KLMA 30180 misfolding; KLMA 30206 misfolding; KLMA 30210 misfolding; KLMA 30270 misfolding.

Boundary reactions, cytoplasm, closed by default: KLMA 30340 misfolding; KLMA 30428 misfolding; KLMA 30484 misfolding; KLMA 30519 misfolding; KLMA 30546 misfolding; KLMA 30694 misfolding; KLMA 40185 misfolding; KLMA 40330 misfolding; KLMA 40380 misfolding; KLMA 40545 misfolding; KLMA 40560 misfolding; KLMA 50133 misfolding; KLMA 50340 misfolding; KLMA 50374 misfolding; KLMA 50404 misfolding; KLMA 50557 misfolding; KLMA 50598 misfolding; KLMA 60239 misfolding; KLMA 60342 misfolding; KLMA 60344 misfolding; KLMA 60410 misfolding; KLMA 60484 misfolding; KLMA 60508 misfolding; KLMA 60523 misfolding; KLMA 70075 misfolding; KLMA 70137 misfolding; KLMA 70168 misfolding; KLMA 70400 misfolding; KLMA 80036 misfolding; KLMA 80155 misfolding; KLMA 80173 misfolding; KLMA 80181 misfolding; KLMA 10083 misfolding; KLMA 10199 misfolding; KLMA 10275 misfolding; KLMA 10286 misfolding; KLMA 10376 misfolding; KLMA 10503 misfolding; KLMA 10507 misfolding; KLMA 10526 misfolding; KLMA 10531 misfolding; KLMA 10631 misfolding; KLMA 10694 misfolding; KLMA 10700 misfolding; KLMA 10701 misfolding; KLMA 10702 misfolding; KLMA 10719 misfolding; KLMA 10769 misfolding; KLMA 10786 misfolding; KLMA 20031 misfolding; KLMA 20053 misfolding; KLMA 20054 misfolding; KLMA 20084 misfolding; KLMA 20091 misfolding; KLMA 20112 misfolding; KLMA 20268 misfolding; KLMA 20318 misfolding; KLMA 20339 misfolding; KLMA 20340 misfolding; KLMA 20355 misfolding; KLMA 20356 misfolding; KLMA 20403 misfolding; KLMA 20409 misfolding; KLMA 20442 misfolding; KLMA 20482 misfolding; KLMA 20492 misfolding; KLMA 20495 misfolding; KLMA 20525 misfolding; KLMA 20540 misfolding; KLMA 20558 misfolding; KLMA 20590 misfolding; KLMA 20656 misfolding; KLMA 20661 misfolding; KLMA 20742 misfolding; KLMA 20760 misfolding; KLMA 20762 misfolding; KLMA 20783 misfolding; KLMA 20810 misfolding; KLMA 30059 misfolding; KLMA 30060 misfolding; KLMA 30066 misfolding; KLMA 30115 misfolding; KLMA 30184 misfolding; KLMA 30219 misfolding; KLMA 30262 misfolding; KLMA 30264 misfolding; KLMA 30457 misfolding; KLMA 30466 misfolding; KLMA 30469 misfolding; KLMA 30478 misfolding; KLMA 30493 misfolding; KLMA 30594 misfolding; KLMA 30649 misfolding; KLMA 30664 misfolding; KLMA 30712 misfolding; KLMA 40039 misfolding; KLMA 40080 misfolding; KLMA 40094 misfolding; KLMA 40189 misfolding; KLMA 40274 misfolding; KLMA 40393 misfolding; KLMA 40405 misfolding; KLMA 40415 misfolding; KLMA 40432 misfolding; KLMA 40443 misfolding; KLMA 40444 misfolding; KLMA 40452 misfolding; KLMA 40465 misfolding; KLMA 40482 misfolding; KLMA 40493 misfolding; KLMA 40530 misfolding; KLMA 40558 misfolding; KLMA 40577 misfolding; KLMA 40581 misfolding; KLMA 40609 misfolding; KLMA 50008 misfolding; KLMA 50072 misfolding; KLMA 50143 misfolding; KLMA 50146 misfolding; KLMA 50157 misfolding; KLMA 50170 misfolding; KLMA 50200 misfolding; KLMA 50210 misfolding; KLMA 50245 misfolding; KLMA 50262 misfolding; KLMA 50264 misfolding; KLMA 50288 misfolding; KLMA 50418 misfolding; KLMA 50466 misfolding; KLMA 50473 misfolding; KLMA 50474 misfolding; KLMA 50616 misfolding; KLMA 50618 misfolding; KLMA 60008 misfolding; KLMA 60025 misfolding; KLMA 60069 misfolding; KLMA 60146 misfolding; KLMA 60235 misfolding; KLMA 60313 misfolding; KLMA 60407 misfolding; KLMA 60411 misfolding; KLMA 60430 misfolding; KLMA 60438 misfolding; KLMA 60491 misfolding; KLMA 60504 misfolding; KLMA 60532 misfolding; KLMA 60540 misfolding; KLMA 70037 misfolding; KLMA 70070 misfolding; KLMA 70092 misfolding.

Boundary reactions, cytoplasm, closed by default: KLMA 70149 misfolding; KLMA 70155 misfolding; KLMA 70190 misfolding; KLMA 70234 misfolding; KLMA 70297 misfolding; KLMA 70315 misfolding; KLMA 70322 misfolding; KLMA 70358 misfolding; KLMA 70365 misfolding; KLMA 70419 misfolding; KLMA 70422 misfolding; KLMA 70440 misfolding; KLMA 80081 misfolding; KLMA 80096 misfolding; KLMA 80222 misfolding; KLMA 80354 misfolding; KLMA 80365 misfolding; KLMA 80401 misfolding; KLMA 80413 misfolding.

Boundary reactions, vacuolar membrane, leaves the system: KLMA_10102_misfolding; KLMA_20681_misfolding; KLMA_60557_misfolding; KLMA_70424_misfolding; KLMA_80233_misfolding.

Boundary reactions, mitochondrial membrane, closed by default: KLMA_10125_misfolding; KLMA_10163_misfolding; KLMA_10222_misfolding; KLMA_10581_misfolding; KLMA_10794_misfolding; KLMA_20244_misfolding; KLMA_20466_misfolding; KLMA_20608_misfolding; KLMA_40178_misfolding; KLMA_70261_misfolding; KLMA_70307_misfolding; KLMA_80408_misfolding.

Boundary reactions, mitochondrion, closed by default: KLMA 10153 misfolding; KLMA 10279 misfolding; KLMA 10336 misfolding; KLMA 10429 misfolding; KLMA 10439 misfolding; KLMA 10493 misfolding; KLMA 10564 misfolding; KLMA 10621 misfolding; KLMA 10626 misfolding; KLMA 10692 misfolding; KLMA 10695 misfolding; KLMA 10712 misfolding; KLMA 10797 misfolding; KLMA 10804 misfolding; KLMA 10807 misfolding; KLMA 20005 misfolding; KLMA 20043 misfolding; KLMA 20062 misfolding; KLMA 20105 misfolding; KLMA 20158 misfolding; KLMA 20172 misfolding; KLMA 20243 misfolding; KLMA 20278 misfolding; KLMA 20351 misfolding; KLMA 20484 misfolding; KLMA 20559 misfolding; KLMA 20568 misfolding; KLMA 20575 misfolding; KLMA 20808 misfolding; KLMA 20817 misfolding; KLMA 30013 misfolding; KLMA 30089 misfolding; KLMA 30105 misfolding; KLMA 30148 misfolding; KLMA 30196 misfolding; KLMA 30243 misfolding; KLMA 30292 misfolding; KLMA 30312 misfolding; KLMA 30424 misfolding; KLMA 30527 misfolding; KLMA 30530 misfolding; KLMA 30631 misfolding; KLMA 30654 misfolding; KLMA 30679 misfolding; KLMA 30695 misfolding; KLMA 30722 misfolding; KLMA 40047 misfolding; KLMA 40110 misfolding; KLMA 40139 misfolding; KLMA 40238 misfolding; KLMA 40259 misfolding; KLMA 40404 misfolding; KLMA 40470 misfolding; KLMA 40488 misfolding; KLMA 40624 misfolding; KLMA 50012 misfolding; KLMA 50050 misfolding; KLMA 50095 misfolding; KLMA 50104 misfolding; KLMA 50231 misfolding; KLMA 50260 misfolding; KLMA 50274 misfolding; KLMA 50297 misfolding; KLMA 50301 misfolding; KLMA 50333 misfolding; KLMA 50469 misfolding; KLMA 50493 misfolding; KLMA 50513 misfolding; KLMA 50581 misfolding; KLMA 60091 misfolding; KLMA 60167 misfolding; KLMA 60226 misfolding; KLMA 60271 misfolding; KLMA 60335 misfolding; KLMA 60357 misfolding; KLMA 60393 misfolding; KLMA 60462 misfolding; KLMA 60482 misfolding; KLMA 60527 misfolding; KLMA 60529 misfolding; KLMA 60541 misfolding; KLMA 70077 misfolding; KLMA 70175 misfolding; KLMA 70184 misfolding; KLMA 70286 misfolding; KLMA 70339 misfolding; KLMA 70359 misfolding; KLMA 70429 misfolding; KLMA 70443 misfolding; KLMA 70444 misfolding; KLMA 80028 misfolding; KLMA 80130 misfolding; KLMA 80139 misfolding; KLMA 80159 misfolding; KLMA 80221 misfolding; KLMA 80296 misfolding; KLMA 80336 misfolding; KLMA 80375 misfolding; KLMA 80395 misfolding.

Boundary reactions, nucleus, leaves the system: KLMA 10383 misfolding; KLMA 10741 misfolding; KLMA 10772 misfolding; KLMA 20408 misfolding; KLMA 20673 misfolding; KLMA 30224 misfolding; KLMA 30300 misfolding; KLMA 40344 misfolding; KLMA 40588 misfolding; KLMA 50295 misfolding; KLMA 60090 misfolding; KLMA 60114 misfolding; KLMA 60252 misfolding; KLMA 60284 misfolding; KLMA 60493 misfolding; KLMA 70448 misfolding; KLMA 10706 misfolding; KLMA 50462 misfolding; KLMA 10022 misfolding; KLMA 10031 misfolding; KLMA 10085 misfolding; KLMA 10209 misfolding; KLMA 10262 misfolding; KLMA 10302 misfolding; KLMA 10334 misfolding; KLMA 10349 misfolding; KLMA 10388 misfolding; KLMA 10405 misfolding; KLMA 10418 misfolding; KLMA 10484 misfolding; KLMA 10721 misfolding; KLMA 10791 misfolding; KLMA 20051 misfolding; KLMA 20126 misfolding; KLMA 20128 misfolding; KLMA 20139 misfolding; KLMA 20147 misfolding; KLMA 20159 misfolding; KLMA 20173 misfolding; KLMA 20192 misfolding; KLMA 20233 misfolding; KLMA 20302 misfolding; KLMA 20320 misfolding; KLMA 20359 misfolding; KLMA 20373 misfolding; KLMA 20398 misfolding; KLMA 20411 misfolding; KLMA 20437 misfolding; KLMA 20443 misfolding; KLMA 20478 misfolding; KLMA 20508 misfolding; KLMA 20630 misfolding; KLMA 20662 misfolding; KLMA 20682 misfolding; KLMA 20683 misfolding; KLMA 20693 misfolding; KLMA 20738 misfolding; KLMA 20739 misfolding; KLMA 30083 misfolding; KLMA 30128 misfolding; KLMA 30190 misfolding; KLMA 30222 misfolding; KLMA 30229 misfolding; KLMA 30307 misfolding; KLMA 30382 misfolding; KLMA 30393 misfolding; KLMA 30479 misfolding; KLMA 30507 misfolding; KLMA 30511 misfolding; KLMA 30548 misfolding; KLMA 30549 misfolding; KLMA 30656 misfolding; KLMA 40011 misfolding; KLMA 40012 misfolding; KLMA 40072 misfolding; KLMA 40168 misfolding; KLMA 40228 misfolding; KLMA 40243 misfolding; KLMA 40251 misfolding; KLMA 40302 misfolding; KLMA 40328 misfolding; KLMA 40369 misfolding; KLMA 40375 misfolding; KLMA 40422 misfolding; KLMA 40430 misfolding; KLMA 40431 misfolding; KLMA 40435 misfolding; KLMA 40500 misfolding; KLMA 40503 misfolding; KLMA 40546 misfolding; KLMA 40555 misfolding; KLMA 40579 misfolding; KLMA 40607 misfolding; KLMA 40619 misfolding; KLMA 50045 misfolding; KLMA 50057 misfolding; KLMA 50085 misfolding; KLMA 50119 misfolding; KLMA 50186 misfolding; KLMA 50208 misfolding; KLMA 50291 misfolding; KLMA 50311 misfolding; KLMA 50356 misfolding; KLMA 50378 misfolding; KLMA 50385 misfolding; KLMA 50424 misfolding; KLMA 50430 misfolding; KLMA 50445 misfolding; KLMA 50487 misfolding; KLMA 50559 misfolding; KLMA 60062 misfolding; KLMA 60122 misfolding; KLMA 60136 misfolding; KLMA 60153 misfolding; KLMA 60172 misfolding; KLMA 60179 misfolding; KLMA 60197 misfolding; KLMA 60232 misfolding; KLMA 60277 misfolding; KLMA 60396 misfolding; KLMA 70039 misfolding; KLMA 70047 misfolding; KLMA 70197 misfolding; KLMA 70235 misfolding; KLMA 70238 misfolding; KLMA 70282 misfolding; KLMA 70284 misfolding; KLMA 70290 misfolding; KLMA 70362 misfolding; KLMA 70380 misfolding; KLMA 70414 misfolding; KLMA 70415 misfolding; KLMA 70417 misfolding; KLMA 70445 misfolding; KLMA 70449 misfolding; KLMA 80023 misfolding; KLMA 80030 misfolding; KLMA 80126 misfolding; KLMA 80170 misfolding; KLMA 80194 misfolding; KLMA 80272 misfolding; KLMA 80399 misfolding; KLMA 80402 misfolding.

Boundary reactions, peroxisome, leaves the system: KLMA 10437 misfolding; KLMA 10640 misfolding; KLMA 20057 misfolding; KLMA 20263 misfolding; KLMA 20774 misfolding; KLMA 30325 misfolding; KLMA 30640 misfolding; KLMA 40083 misfolding; KLMA 60086 misfolding; KLMA 60243 misfolding; KLMA 60401 misfolding; KLMA 70426 misfolding.

Boundary reactions, vacuole, leaves the system: KLMA 30672 misfolding; KLMA 60073 misfolding; KLMA 30127 misfolding; KLMA 70054 misfolding.

Boundary reactions, endoplasmic reticulum membrane, leaves the system: sec_SRPC_complex; sec_SRC_complex; sec_SEC61C_complex; sec_SSH1C_complex; sec_SPC_complex; sec_Ssa1_Ydj1_Snl1_complex; sec_SEC61SEC63C_complex; sec_Get1_Get2_complex; sec_GPIR_complex; sec_Bst1p_complex; sec_Per1p_complex; sec_Gup1p_complex; sec_Cwh43p_Gpi7p_Mcd4p_complex; sec_Ted1p_complex; sec_Pmt2p_Pmt5p_Pmt1p_Pmt6p_Pmt4p_Pmt3p_complex; sec_OSTC_complex; sec_Cwh41p_complex; sec_Mns1p_complex; sec_Cue1p_Ubc6p_Ubc7p_Hrd1p_Hrd3p_Der1p_complex; sec_Cue1p_Ubc6p_Ubc7p_Yos9p_Hrd1p_Hrd3p_Der1p_Usa1p_complex; sec_Cue1p_Ubc6p_Ubc7p_Doa10p_complex; sec_Sbh1p_Sss1p_Ssh1p_Cdc48p_Ubx2p_Ufd1p_Npl4p_complex; sec_Sec12p_Sar1p_Sec23p_Sec24p_Emp24p_Erp1p_Erp2p_Erv25p_Bos1p_Bet1p_complex; sec_Sec13p_Sec31p_Sec16p_Sed4p_Sec5p_Sec17p_complex; sec_Sec12p_Sar1p_Sec23p_Sec24p_Bet1p_Bos1p_complex; sec_Sec12p_Sar1p_Sec23p_Sec24p_Erv29p_Bet1p_Bos1p_complex.

Boundary reactions, Golgi membrane, leaves the system: sec_Ypt1p_Uso1p_bug1p_Bet3p_Bet5p_Trs20p_Trs23p_Trs31p_Trs33p_complex[Golgi membrane]; sec_MPOLI_complex[Golgi membrane]; sec_MPoLII_complex[Golgi membrane]; sec_Kre2p_ktr1p_ktr3p_complex[Golgi membrane]; sec_Mnn1p_Mnn2p_Mnn5p_complex[Golgi membrane]; sec_Mnn1p_complex[Golgi membrane]; sec_Arf1p_Gea1p_Gea2p_Rer1p_Erd2p_Cop1p_Sec26p_Sec27p_Sec21p_Ret2p_Sec28p_Ret3p_complex[Golgi membrane]; sec_Arf1p_Pep12p_Swa2p_Chc1p_Clc1p_Apl4p_Apl2p_Apm1p_Aps1p_complex[Golgi membrane]; sec_Rer1p_Ret2p_Cop1p_Sec27p_Sec21p_Bet1p_complex[Golgi membrane].

Boundary reactions, Golgi, leaves the system: sec Och1p complex[Golgi].

Boundary reactions, lipid particle, leaves the system: KLMA_20419_misfolding.